Nucleotide Metabolism in an organism or community that the file does not name
Subsystem of SRR9205884.asm1 (Gibbons-Lab/2021_microbiome_course_data), a genome-scale metabolic model of an organism or community that the file does not name. It holds 40 reactions and 16 genes.
The model file names no subsystems; reactions are grouped by the subsystem or pathway that their identifiers have in BiGG, VMH, KEGG or MetaCyc, so a group may be only a fragment of its pathway.

- AMP + Inorganic triphosphate <-> ADP + Diphosphate in the cytosol. Adenylate kinase (Inorganic triphosphate) (EC 2.7.4.3), encoded by k141_39_102.
- AMP + Inorganic triphosphate <-> ADP + Diphosphate in the cytosol. Adenylate kinase (Inorganic triphosphate), encoded by k141_39_102.
- 5-amino-1-(5-phospho-D-ribosyl)imidazole + ATP + Bicarbonate -> 5-amino-1-(5-phospho-D-ribosyl)imidazole-4-carboxylate + ADP + H+ + Phosphate in the cytosol. NCAIR synthetase and NCAIR mutase, encoded by k141_45_30.
- L-Aspartate + Carbamoyl phosphate -> N-Carbamoyl-L-aspartate + H+ + Phosphate in the cytosol. Aspartate carbamoyltransferase, encoded by k141_25_86.
- ATP + Pyridoxamine -> ADP + Pyridoxamine 5'-phosphate + H+ in the cytosol. ATP pyridoxal 5'-phosphotransferase, encoded by k141_10_20.
- Cytidine + DTTP <-> CMP + DTDP + H+ in the cytosol. DTTP cytidine 5'-phosphotransferase, encoded by k141_49_271.
- CMP + H2O + H+ -> Ammonium + UMP in the cytosol. CMP deaminase (EC 3.5.4.12), encoded by k141_48_140 or k141_62_74.
- ATP + Ammonium + UTP -> ADP + CTP + 2 H+ + Phosphate in the cytosol. CTP synthase  NH3 (EC 6.3.4.2), encoded by k141_17_26.
- ATP + Cytidine -> ADP + CMP + H+ in the cytosol. Cytidine kinase (ATP), encoded by k141_49_271.
- Cytidine + GTP -> CMP + GDP + H+ in the cytosol. Cytidine kinase (GTP), encoded by k141_49_271.
- Cytidine + DGTP <-> CMP + DGDP + H+ in the cytosol. Cytidylate kinase (dCMP,dGTP), encoded by k141_49_271.
- Cytidine + DATP -> CMP + DADP + H+ in the cytosol. DATP cytidine 5'-phosphotransferase, encoded by k141_49_271.
- DATP + Uridine -> DADP + UMP + H+ in the cytosol. DATP uridine 5'-phosphotransferase, encoded by k141_49_271.
- Cytidine + DCTP -> CMP + DCDP + H+ in the cytosol. DCTP cytidine 5'-phosphotransferase, encoded by k141_49_271.
- DGTP + Uridine -> DGDP + UMP + H+ in the cytosol. DGTP uridine 5'-phosphotransferase, encoded by k141_49_271.
- (S)-Dihydroorotate + NAD+ -> H+ + NADH + Orotate in the cytosol. Dihydoorotic acid dehydrogenase NAD, encoded by k141_70_137 and k141_70_138.
- DTTP + Uridine -> DTDP + UMP + H+ in the cytosol. DTTP uridine 5'-phosphotransferase, encoded by k141_49_271.
- Cytidine + DUTP -> CMP + DUDP + H+ in the cytosol. DUTP cytidine 5'-phosphotransferase, encoded by k141_49_271.
- DUTP + Uridine -> DUDP + UMP + H+ in the cytosol. DUTP uridine 5'-phosphotransferase, encoded by k141_49_271.
- ATP + L-Glutamate + TRNA (Glu) -> AMP + L-Glutamyl-tRNA(Glu) + Diphosphate in the cytosol. Glutamyl-tRNA synthetase, encoded by k141_30_73.
- 5-Methylcytosine + H2O + H+ -> Ammonium + Thymine in the cytosol. 5-Methylcytosine aminohydrolase (EC 3.5.4.1), encoded by k141_50_221.
- Adenosine + Phosphate <-> Adenine + Alpha-D-Ribose 1-phosphate in the cytosol. Purine-nucleoside phosphorylase (Adenosine), encoded by k141_39_21.
- Deoxyadenosine + Phosphate <-> 2-Deoxy-D-ribose 1-phosphate + Adenine in the cytosol. Purine-nucleoside phosphorylase (Deoxyadenosine), encoded by k141_39_21.
- Deoxyuridine + Phosphate <-> 2-Deoxy-D-ribose 1-phosphate + Uracil in the cytosol. Deoxyuridine phosphorylase, encoded by k141_39_21.
- Deoxyguanosine + Phosphate <-> 2-Deoxy-D-ribose 1-phosphate + Guanine in the cytosol. Purine-nucleoside phosphorylase (Deoxyguanosine), encoded by k141_39_21.
- Deoxyinosine + Phosphate <-> 2-Deoxy-D-ribose 1-phosphate + Hypoxanthine in the cytosol. Purine-nucleoside phosphorylase (Deoxyinosine), encoded by k141_39_21.
- Inosine + Phosphate <-> Hypoxanthine + Alpha-D-Ribose 1-phosphate in the cytosol. Purine-nucleoside phosphorylase (Inosine), encoded by k141_39_21.
- Phosphate + Xanthosine <-> Alpha-D-Ribose 1-phosphate + Xanthine in the cytosol. Purine-nucleoside phosphorylase (Xanthosine), encoded by k141_39_21.
- Cytidine + Phosphate <-> Cytosine + Alpha-D-Ribose 1-phosphate in the cytosol. Pyrimidine-nucleoside phosphorylase (cytosine), no gene assigned.
- Guanosine + Phosphate -> Guanine + Alpha-D-Ribose 1-phosphate in the cytosol. Purine-nucleoside phosphorylase (Guanosine), encoded by k141_39_21.
- ATP + Thymidine -> ADP + DTMP + H+ in the cytosol. Thymidine kinase (ATP:thymidine), encoded by k141_50_170.
- Cytidine + UTP -> CMP + UDP + H+ in the cytosol. UTP cytidine 5'-phosphotransferase, encoded by k141_49_271.
- DCTP + Uridine -> DCDP + UMP + H+ in the cytosol. DCTP uridine 5'-phosphotransferase, encoded by k141_49_271.
- Uridine + UTP -> UDP + UMP + H+ in the cytosol. UTP uridine 5'-phosphotransferase, encoded by k141_49_271.
- ATP + Uridine -> ADP + UMP + H+ in the cytosol. Uridine kinase (ATP:Uridine), encoded by k141_49_271.
- GTP + Uridine -> GDP + UMP + H+ in the cytosol. Uridine kinase (GTP:Uridine), encoded by k141_49_271.
- ITP + Uridine -> IDP + UMP + H+ in the cytosol. Uridine kinase (ITP:Uridine), encoded by k141_49_271.
- Cytidine + ITP -> CMP + IDP + H+ in the cytosol. ITP cytidine 5'-phosphotransferase, encoded by k141_63_145.
- ATP + Deoxyuridine -> ADP + DUMP + H+ in the cytosol. Deoxyuridine kinase (ATP:Deoxyuridine), encoded by k141_50_170.
- DUMP + H2O -> Deoxyuridine + Phosphate in the cytosol. 5'-nucleotidase (dUMP), encoded by k141_50_170 or k141_50_89.